LrGG_Model (egreen18/LrGG_GEM): Nucleotide Salvage Pathway
Organism: an organism or community that the file does not name
85 reactions and 38 genes.
The model file names no subsystems; reactions are grouped by the subsystem or pathway that their identifiers have in BiGG, VMH, KEGG or MetaCyc, so a group may be only a fragment of its pathway.

- ATP + AMP <=> 2 ADP in the cytosol. Adenylate kinase (EC 2.7.4.3), encoded by lcl_NC_013198_1_prot_WP_005686740_1_2403. BioCyc: META:ADENYL-KIN-RXN
BioPath Reaction: RXN00680
MetaNetX (MNX) Equation: MNXR479
KEGG Reaction: R00127
RHEA: 12973;12974;12975;12976
UniPathway Reaction: UCR00127;UER00649
- H2O + H+ + Cytosine => Ammonium + Uracil in the cytosol. Cytosine deaminase (EC 3.5.4.1), encoded by lcl_NC_013198_1_prot_WP_015765037_1_2208. MetaNetX (MNX) Equation: MNXR82063
- Phosphate + Deoxyuridine <=> 2-Deoxy-D-ribose 1-phosphate + Uracil in the cytosol. Deoxyuridine phosphorylase (EC 2.4.2.4), encoded by lcl_NC_013198_1_prot_WP_014569981_1_2152. RHEA: 22824;22825;22826;22827
BioCyc: META:URA-PHOSPH-RXN
MetaNetX (MNX) Equation: MNXR1813
KEGG Reaction: R02484
- Phosphate + Deoxyadenosine <=> 2-Deoxy-D-ribose 1-phosphate + Adenine in the cytosol. Purine-nucleoside phosphorylase (Deoxyadenosine) (EC 2.4.2.1), encoded by lcl_NC_013198_1_prot_WP_014569004_1_319. RHEA: 27742;27743;27744;27745
BioCyc: META:DEOXYADENPHOSPHOR-RXN
MetaNetX (MNX) Equation: MNXR4523
KEGG Reaction: R02557
- Phosphate + Deoxyguanosine <=> 2-Deoxy-D-ribose 1-phosphate + Guanine in the cytosol. Purine-nucleoside phosphorylase (Deoxyguanosine) (EC 2.4.2.4), encoded by lcl_NC_013198_1_prot_WP_014569004_1_319. RHEA: 27738;27739;27740;27741
BioCyc: META:DEOXYGUANPHOSPHOR-RXN
MetaNetX (MNX) Equation: MNXR4525
KEGG Reaction: R01969
- Phosphate + Deoxyinosine <=> 2-Deoxy-D-ribose 1-phosphate + Hypoxanthine in the cytosol. Purine-nucleoside phosphorylase (Deoxyinosine) (EC 2.4.2.4), encoded by lcl_NC_013198_1_prot_WP_014569004_1_319. RHEA: 27750;27751;27752;27753
BioCyc: META:DEOXYINOPHOSPHOR-RXN
MetaNetX (MNX) Equation: MNXR4527
KEGG Reaction: R02748
- Phosphate + Thymidine <=> 2-Deoxy-D-ribose 1-phosphate + Thymine in the cytosol. Thymidine phosphorylase (EC 2.4.2.4), encoded by lcl_NC_013198_1_prot_WP_014569981_1_2152. BioCyc: META:THYM-PHOSPH-RXN
BioPath Reaction: RXN00388
MetaNetX (MNX) Equation: MNXR5093
KEGG Reaction: R01570
RHEA: 16037;16038;16039;16040
UniPathway Reaction: UCR01570;UER00638
- 5-Phospho-alpha-D-ribose 1-diphosphate + Hypoxanthine => Diphosphate + IMP in the cytosol. Hypoxanthine phosphoribosyltransferase (Hypoxanthine) (EC 2.4.2.8), encoded by lcl_NC_013198_1_prot_WP_024129392_1_2443. BioCyc: META:HYPOXANPRIBOSYLTRAN-RXN
BioPath Reaction: RXN01159
MetaNetX (MNX) Equation: MNXR69265
KEGG Reaction: R01132
RHEA: 17973;17974;17975;17976
UniPathway Reaction: UCR01132;UER00648
- Phosphate + Inosine <=> Hypoxanthine + Alpha-D-Ribose 1-phosphate in the cytosol. Purine-nucleoside phosphorylase (Inosine) (EC 2.4.2.15), encoded by lcl_NC_013198_1_prot_WP_014569004_1_319. BioCyc: META:INOPHOSPHOR-RXN
BioPath Reaction: RXN01506
MetaNetX (MNX) Equation: MNXR4526
RHEA: 27646;27647;27648;27649
KEGG Reaction: R01863
- Phosphate + Adenosine <=> Adenine + Alpha-D-Ribose 1-phosphate in the cytosol. Purine-nucleoside phosphorylase (Adenosine) (EC 2.4.2.1), encoded by lcl_NC_013198_1_prot_WP_014569004_1_319. RHEA: 27642;27643;27644;27645
BioCyc: META:ADENPHOSPHOR-RXN
MetaNetX (MNX) Equation: MNXR4522
KEGG Reaction: R01561
- Adenine + 5-Phospho-alpha-D-ribose 1-diphosphate => AMP + Diphosphate in the cytosol. Adenine phosphoribosyltransferase (EC 2.4.2.8), encoded by lcl_NC_013198_1_prot_WP_005684287_1_1561. BioCyc: META:ADENPRIBOSYLTRAN-RXN
BioPath Reaction: RXN01461
MetaNetX (MNX) Equation: MNXR68290
KEGG Reaction: R00190
RHEA: 16609;16610;16611;16612
UniPathway Reaction: UCR00190;UER00646
- Phosphate + Guanosine <=> Guanine + Alpha-D-Ribose 1-phosphate in the cytosol. Purine-nucleoside phosphorylase (Guanosine) (EC 2.4.2.15), encoded by lcl_NC_013198_1_prot_WP_014569004_1_319. BioCyc: META:RXN0-5199
BioPath Reaction: RXN00022
MetaNetX (MNX) Equation: MNXR4524
RHEA: 13233;13234;13235;13236
KEGG Reaction: R02147
- H2O + H+ + Guanine => Ammonium + Xanthine in the cytosol. Guanine deaminase (EC 3.5.4.3), encoded by lcl_NC_013198_1_prot_WP_014569506_1_1111. MetaNetX (MNX) Equation: MNXR83078
- Phosphate + Xanthosine <=> Xanthine + Alpha-D-Ribose 1-phosphate in the cytosol. Purine-nucleoside phosphorylase (Xanthosine) (EC 2.4.2.1), encoded by lcl_NC_013198_1_prot_WP_014569004_1_319. BioCyc: META:XANTHOSINEPHOSPHORY-RXN
BioPath Reaction: RXN00951
MetaNetX (MNX) Equation: MNXR4528
RHEA: 27638;27639;27640;27641
KEGG Reaction: R02297
- Phosphate + Uridine <=> Uracil + Alpha-D-Ribose 1-phosphate in the cytosol. Pyrimidine-nucleoside phosphorylase (uracil) (EC 2.4.2.3), encoded by lcl_NC_013198_1_prot_WP_014569981_1_2152. BioCyc: META:URPHOS-RXN
MetaNetX (MNX) Equation: MNXR4548
KEGG Reaction: R01876
RHEA: 24388;24389;24390;24391
UniPathway Reaction: UCR01876;UER00633
- 5-Phospho-alpha-D-ribose 1-diphosphate + Uracil => Diphosphate + UMP in the cytosol. Uracil phosphoribosyltransferase (EC 2.4.2.9), encoded by lcl_NC_013198_1_prot_WP_005684911_1_1138 or lcl_NC_013198_1_prot_WP_005689384_1_1421. BioCyc: META:URACIL-PRIBOSYLTRANS-RXN
BioPath Reaction: RXN00460
MetaNetX (MNX) Equation: MNXR70061
KEGG Reaction: R00966
RHEA: 13017;13018;13019;13020
UniPathway Reaction: UCR00966;UER00636
- H2O + UMP => Phosphate + Uridine in the cytosol. 5'-nucleotidase (UMP) (EC 3.1.3.5), encoded by lcl_NC_013198_1_prot_WP_005685552_1_777 or lcl_NC_013198_1_prot_WP_014569624_1_1330. BioCyc: META:RXN-14025
BioPath Reaction: RXN01318
MetaNetX (MNX) Equation: MNXR3875
RHEA: 29359;29360;29361;29362
KEGG Reaction: R00963
- ATP + Uridine => ADP + H+ + UMP in the cytosol. Uridine kinase  ATPUridine (EC 2.7.1.48), encoded by lcl_NC_013198_1_prot_WP_005684428_1_1677. BioCyc: META:URIDINEKIN-RXN
BioPath Reaction: RXN00986
MetaNetX (MNX) Equation: MNXR5306
KEGG Reaction: R00964
RHEA: 16825;16826;16827;16828
UniPathway Reaction: UCR00964;UER00637
- ATP + UMP <=> ADP + UDP in the cytosol. UMP kinase (EC 2.7.4.4), encoded by lcl_NC_013198_1_prot_WP_005684324_1_1590 or lcl_NC_013198_1_prot_WP_014569631_1_1348. BioCyc: META:RXN-12002
BioPath Reaction: RXN01502
MetaNetX (MNX) Equation: MNXR70052
KEGG Reaction: R00158
RHEA: 24400;24401;24402;24403
UniPathway Reaction: UCR00158;UER00274;UER00275
- GTP + Uridine => H+ + GDP + UMP in the cytosol. Uridine kinase (GTP:Uridine) (EC 2.7.1.48), encoded by lcl_NC_013198_1_prot_WP_005684428_1_1677. RHEA: 27650;27651;27652;27653
BioCyc: META:URKI-RXN
MetaNetX (MNX) Equation: MNXR70067
KEGG Reaction: R00968
- 5-Phospho-alpha-D-ribose 1-diphosphate + Xanthine => Diphosphate + Xanthosine 5'-phosphate in the cytosol. Xanthine phosphoribosyltransferase (EC 2.4.2.8), encoded by lcl_NC_013198_1_prot_WP_005685246_1_2493 or lcl_NC_013198_1_prot_WP_005685816_1_1033. BioCyc: META:XANPRIBOSYLTRAN-RXN
BioPath Reaction: RXN01523
MetaNetX (MNX) Equation: MNXR70076
KEGG Reaction: R02142
RHEA: 10800;10801;10802;10803
UniPathway Reaction: UCR02142;UER00658
- H2O + Xanthosine 5'-phosphate => Phosphate + Xanthosine in the cytosol. 5'-nucleotidase (XMP) (EC 3.1.3.5), encoded by lcl_NC_013198_1_prot_WP_014569624_1_1330. BioCyc: META:XMPXAN-RXN
BioPath Reaction: RXN01499
MetaNetX (MNX) Equation: MNXR3872
RHEA: 28530;28531;28532;28533
KEGG Reaction: R02719
- 5-Phospho-alpha-D-ribose 1-diphosphate + Guanine => Diphosphate + GMP in the cytosol. Guanine phosphoribosyltransferase (EC 2.4.2.8), encoded by lcl_NC_013198_1_prot_WP_005684287_1_1561 or lcl_NC_013198_1_prot_WP_024129392_1_2443. BioCyc: META:GUANPRIBOSYLTRAN-RXN
BioPath Reaction: RXN00706
MetaNetX (MNX) Equation: MNXR69194
KEGG Reaction: R01229
RHEA: 25424;25425;25426;25427
UniPathway Reaction: UCR01229;UER00887
- ATP + GMP <=> ADP + GDP in the cytosol. Guanylate kinase (GMP:ATP) (EC 2.7.4.8), encoded by lcl_NC_013198_1_prot_WP_005684381_1_1637 or lcl_NC_013198_1_prot_WP_005687185_1_1969 or lcl_NC_013198_1_prot_WP_014570091_1_2341. BioCyc: META:GUANYL-KIN-RXN
BioPath Reaction: RXN00728
MetaNetX (MNX) Equation: MNXR69138
RHEA: 20780;20781;20782;20783
KEGG Reaction: R00332
- H2O + GMP => Phosphate + Guanosine in the cytosol. 5'-nucleotidase (GMP) (EC 3.1.3.5), encoded by lcl_NC_013198_1_prot_WP_014569624_1_1330. BioCyc: META:RXN-7609
BioPath Reaction: RXN01476
MetaNetX (MNX) Equation: MNXR3882
RHEA: 27714;27715;27716;27717
KEGG Reaction: R01227
- ATP + CMP <=> ADP + CDP in the cytosol. Cytidylate kinase (CMP) (EC 2.7.4.25), encoded by lcl_NC_013198_1_prot_WP_014569631_1_1348. BioCyc: META:RXN-11832
BioPath Reaction: RXN00034
MetaNetX (MNX) Equation: MNXR68619
KEGG Reaction: R00512
RHEA: 11600;11601;11602;11603
UniPathway Reaction: UCR00512;UER00641
- ATP + CDP <=> ADP + CTP in the cytosol. Nucleoside-diphosphate kinase (ATP:CDP) (EC 2.7.4.6), encoded by lcl_NC_013198_1_prot_WP_005691943_1_715. BioCyc: META:CDPKIN-RXN
BioPath Reaction: RXN01332
MetaNetX (MNX) Equation: MNXR69531
KEGG Reaction: R00570
RHEA: 25237;25238;25239;25240
UniPathway Reaction: UCR00570;UER00642
- H2O + CTP => Phosphate + H+ + CDP in the cytosol. Nucleoside-triphosphatase (CTP) (EC 3.6.1.5), encoded by lcl_NC_013198_1_prot_WP_005684372_1_1629. RHEA: 29387;29388;29389;29390
BioCyc: META:RXN-12195
MetaNetX (MNX) Equation: MNXR55788
KEGG Reaction: R00569
- Reduced thioredoxin + CDP => H2O + Oxidized thioredoxin + DCDP in the cytosol. Ribonucleoside-diphosphate reductase (CDP) (EC 1.17.4.1), encoded by lcl_NC_013198_1_prot_WP_005688226_1_306 or (lcl_NC_013198_1_prot_WP_005710444_1_1435 and lcl_NC_013198_1_prot_WP_014569654_1_1434). BioCyc: META:CDPREDUCT-RXN
MetaNetX (MNX) Equation: MNXR84122
KEGG Reaction: R02024
- ATP + DCMP <=> ADP + DCDP in the cytosol. Cytidylate kinase (dCMP) (EC 2.7.4.25), encoded by lcl_NC_013198_1_prot_WP_014569631_1_1348. BioCyc: META:RXN-7913
BioPath Reaction: RXN00572
MetaNetX (MNX) Equation: MNXR68625
RHEA: 25094;25095;25096;25097
KEGG Reaction: R01665
- ATP + DCDP <=> ADP + DCTP in the cytosol. Nucleoside-diphosphate kinase (ATP:dCDP) (EC 2.7.4.6), encoded by lcl_NC_013198_1_prot_WP_005691943_1_715. BioCyc: META:DCDPKIN-RXN
BioPath Reaction: RXN00944
MetaNetX (MNX) Equation: MNXR69535
RHEA: 27678;27679;27680;27681
KEGG Reaction: R02326
- H2O + DCTP => H+ + Diphosphate + DCMP in the cytosol. Nucleoside triphosphate pyrophosphorylase (dctp) (EC 3.6.1.65), encoded by lcl_NC_013198_1_prot_WP_014568955_1_119. BioCyc: META:DCTP-PYROPHOSPHATASE-RXN
BioPath Reaction: RXN00999
MetaNetX (MNX) Equation: MNXR3898
RHEA: 22636;22637;22638;22639
KEGG Reaction: R01668
- H2O + DCMP => Phosphate + Deoxycytidine in the cytosol. 5'-nucleotidase (dCMP) (EC 3.1.3.89), encoded by lcl_NC_013198_1_prot_WP_014569624_1_1330. BioCyc: META:RXN0-5292
BioPath Reaction: RXN00066
MetaNetX (MNX) Equation: MNXR3876
RHEA: 29363;29364;29365;29366
KEGG Reaction: R01664
- H2O + H+ + Deoxycytidine => Ammonium + Deoxyuridine in the cytosol. Deoxycytidine deaminase (EC 3.5.4.5), encoded by lcl_NC_013198_1_prot_WP_005713928_1_1516. MetaNetX (MNX) Equation: MNXR82168
- ATP + Deoxyuridine => ADP + H+ + DUMP in the cytosol. Deoxyuridine kinase (ATP:Deoxyuridine) (EC 2.7.1.21), encoded by lcl_NC_013198_1_prot_WP_005684919_1_1131. BioCyc: META:DURIDKI-RXN
BioPath Reaction: RXN00622
MetaNetX (MNX) Equation: MNXR1812
RHEA: 28206;28207;28208;28209
KEGG Reaction: R02099
- H2O + DUMP => Phosphate + Deoxyuridine in the cytosol. 5'-nucleotidase (dUMP) (EC 3.1.3.89), encoded by lcl_NC_013198_1_prot_WP_005685552_1_777 or lcl_NC_013198_1_prot_WP_014569624_1_1330. RHEA: 29355;29356;29357;29358
BioCyc: META:RXN-14143
MetaNetX (MNX) Equation: MNXR3871
KEGG Reaction: R02102
- DUMP + 5,10-Methylenetetrahydrofolate => 7,8-Dihydrofolate + DTMP in the cytosol. Thymidylate synthase (EC 2.1.1.45), encoded by lcl_NC_013198_1_prot_WP_005686416_1_1357. RHEA: 12104;12105;12106;12107
BioPath Reaction: RXN00645
MetaNetX (MNX) Equation: MNXR5095
KEGG Reaction: R02101
- ATP + DTMP <=> ADP + DTDP in the cytosol. DTMP kinase (EC 2.7.4.9), encoded by lcl_NC_013198_1_prot_WP_005687104_1_2203. BioCyc: META:DTMPKI-RXN
BioPath Reaction: RXN00496
MetaNetX (MNX) Equation: MNXR68764
RHEA: 13517;13518;13519;13520
KEGG Reaction: R02094
- ATP + DTDP <=> ADP + DTTP in the cytosol. Nucleoside-diphosphate kinase (ATP:dTDP) (EC 2.7.4.6), encoded by lcl_NC_013198_1_prot_WP_005691943_1_715. BioCyc: META:DTDPKIN-RXN
BioPath Reaction: RXN00420
MetaNetX (MNX) Equation: MNXR69532
RHEA: 27682;27683;27684;27685
KEGG Reaction: R02093
- H2O + DTMP => Phosphate + Thymidine in the cytosol. 5'-nucleotidase (dTMP) (EC 3.1.3.89), encoded by lcl_NC_013198_1_prot_WP_005685552_1_777 or lcl_NC_013198_1_prot_WP_014569624_1_1330. BioCyc: META:THYMIDYLATE-5-PHOSPHATASE-RXN
BioPath Reaction: RXN00100
MetaNetX (MNX) Equation: MNXR3878
RHEA: 11080;11081;11082;11083
KEGG Reaction: R01569
- ATP + Thymidine => ADP + H+ + DTMP in the cytosol. Thymidine kinase (ATP:thymidine) (EC 2.7.1.21), encoded by lcl_NC_013198_1_prot_WP_005684919_1_1131. BioCyc: META:THYKI-RXN
BioPath Reaction: RXN01466
MetaNetX (MNX) Equation: MNXR5091
KEGG Reaction: R01567
RHEA: 19129;19130;19131;19132
UniPathway Reaction: UCR01567;UER00639
- ATP + DUMP <=> ADP + DUDP in the cytosol. Uridylate kinase (dUMP) (EC 2.7.4.9), encoded by lcl_NC_013198_1_prot_WP_005684324_1_1590 or lcl_NC_013198_1_prot_WP_005687104_1_2203 or lcl_NC_013198_1_prot_WP_014569631_1_1348. BioCyc: META:RXN-14122
BioPath Reaction: RXN00793
MetaNetX (MNX) Equation: MNXR70065
RHEA: 30655;30656;30657;30658
KEGG Reaction: R02098
- ATP + DUDP <=> ADP + DUTP in the cytosol. Nucleoside-diphosphate kinase (ATP:dUDP) (EC 2.7.4.6), encoded by lcl_NC_013198_1_prot_WP_005691943_1_715. BioCyc: META:DUDPKIN-RXN
BioPath Reaction: RXN00303
MetaNetX (MNX) Equation: MNXR69534
RHEA: 28582;28583;28584;28585
KEGG Reaction: R02331
- H2O + DUTP => H+ + Diphosphate + DUMP in the cytosol. DUTP diphosphatase (EC 3.6.1.23), encoded by lcl_NC_013198_1_prot_WP_005686110_1_2281. BioCyc: META:DUTP-PYROP-RXN
BioPath Reaction: RXN00353
MetaNetX (MNX) Equation: MNXR1816
KEGG Reaction: R02100
RHEA: 10248;10249;10250;10251
UniPathway Reaction: UCR02100;UER00666
- CDP + Glutaredoxin (reduced) => H2O + DCDP + Glutaredoxin (oxidized) in the cytosol. Ribonucleoside-diphosphate reductase (CDP) (glutaredoxin), encoded by lcl_NC_013198_1_prot_WP_005710444_1_1435 or (lcl_NC_013198_1_prot_WP_005710444_1_1435 and lcl_NC_013198_1_prot_WP_014569654_1_1434). MetaNetX (MNX) Equation: MNXR84123
- H2O + CTP => H+ + Diphosphate + CMP in the cytosol. Nucleoside triphosphate pyrophosphorylase (ctp) (EC 3.6.1.8), encoded by lcl_NC_013198_1_prot_WP_014568955_1_119. RHEA: 27762;27763;27764;27765
BioCyc: META:RXN0-383
MetaNetX (MNX) Equation: MNXR3899
KEGG Reaction: R00515
- CTP + Reduced thioredoxin => H2O + Oxidized thioredoxin + DCTP in the cytosol. Ribonucleoside triphosphate reductase  CTP (EC 1.17.4.2), encoded by lcl_NC_013198_1_prot_WP_005686184_1_2236 or lcl_NC_013198_1_prot_WP_005687066_1_140. MetaNetX (MNX) Equation: MNXR84131
KEGG Reaction: R02022
- CTP + Flavodoxin (reduced) - obsolete => H2O + DCTP + Flavodoxin (oxidized) - obsolete in the cytosol. Ribonucleoside-triphosphate reductase (CTP) (flavodoxin), encoded by lcl_NC_013198_1_prot_WP_005687066_1_140 or (lcl_NC_013198_1_prot_WP_005687066_1_140 and lcl_NC_013198_1_prot_WP_015764976_1_1763). MetaNetX (MNX) Equation: MNXR32351
- 2 H+ + CTP + 2 Flavodoxin reduced => H2O + 2 Flavodoxin semi oxidized + DCTP in the cytosol. Ribonucleoside-triphosphate reductase (CTP) (flavodoxin), encoded by lcl_NC_013198_1_prot_WP_005687066_1_140 or (lcl_NC_013198_1_prot_WP_005687066_1_140 and lcl_NC_013198_1_prot_WP_015764976_1_1763). MetaNetX (MNX) Equation: MNXR84132
- ATP + DAMP <=> ADP + DADP in the cytosol. Deoxyadenylate kinase (EC 2.7.4.3), encoded by lcl_NC_013198_1_prot_WP_005686740_1_2403 or lcl_NC_013198_1_prot_WP_014569633_1_1354. BioCyc: META:DEOXYADENYLATE-KINASE-RXN
BioPath Reaction: RXN01182
MetaNetX (MNX) Equation: MNXR68634
RHEA: 23100;23101;23102;23103
KEGG Reaction: R01547
- ATP + DADP <=> ADP + DATP in the cytosol. Nucleoside-diphosphate kinase (ATP:dADP) (EC 2.7.4.6), encoded by lcl_NC_013198_1_prot_WP_005691943_1_715. BioCyc: META:DADPKIN-RXN
BioPath Reaction: RXN01492
MetaNetX (MNX) Equation: MNXR55765
RHEA: 27674;27675;27676;27677
KEGG Reaction: R01137
- ATP + GDP <=> ADP + GTP in the cytosol. Nucleoside-diphosphate kinase (ATP:GDP) (EC 2.7.4.6), encoded by lcl_NC_013198_1_prot_WP_005691943_1_715. BioCyc: META:GDPKIN-RXN
BioPath Reaction: RXN00134
MetaNetX (MNX) Equation: MNXR69528
RHEA: 27686;27687;27688;27689
KEGG Reaction: R00330
- ATP + UDP <=> ADP + UTP in the cytosol. Nucleoside-diphosphate kinase (ATP:UDP) (EC 2.7.4.6), encoded by lcl_NC_013198_1_prot_WP_005691943_1_715. BioCyc: META:UDPKIN-RXN
BioPath Reaction: RXN00251
MetaNetX (MNX) Equation: MNXR69530
KEGG Reaction: R00156
RHEA: 25098;25099;25100;25101
UniPathway Reaction: UCR00156;UER00276
- Reduced thioredoxin + UTP => H2O + Oxidized thioredoxin + DUTP in the cytosol. Ribonucleoside triphosphate reductase  UTP (EC 1.17.4.2), encoded by lcl_NC_013198_1_prot_WP_005686184_1_2236 or lcl_NC_013198_1_prot_WP_005687066_1_140. MetaNetX (MNX) Equation: MNXR84133
KEGG Reaction: R02023
- UTP + Flavodoxin (reduced) - obsolete => H2O + DUTP + Flavodoxin (oxidized) - obsolete in the cytosol. Ribonucleoside-triphosphate reductase (UTP) (flavodoxin), encoded by lcl_NC_013198_1_prot_WP_005687066_1_140 or (lcl_NC_013198_1_prot_WP_005687066_1_140 and lcl_NC_013198_1_prot_WP_015764976_1_1763). MetaNetX (MNX) Equation: MNXR32353
- 2 H+ + 2 Flavodoxin reduced + UTP => H2O + 2 Flavodoxin semi oxidized + DUTP in the cytosol. Ribonucleoside-triphosphate reductase (UTP) (flavodoxin), encoded by lcl_NC_013198_1_prot_WP_005687066_1_140 or (lcl_NC_013198_1_prot_WP_005687066_1_140 and lcl_NC_013198_1_prot_WP_015764976_1_1763). MetaNetX (MNX) Equation: MNXR84134
- ATP + H+ + Nicotinate D-ribonucleotide <=> Diphosphate + Deamino-NAD+ in the cytosol. Nicotinate-nucleotide adenylyltransferase (EC 2.7.7.18), encoded by lcl_NC_013198_1_prot_WP_005684461_1_1698. BioCyc: META:NICONUCADENYLYLTRAN-RXN
BioPath Reaction: RXN00839
MetaNetX (MNX) Equation: MNXR3836
KEGG Reaction: R03005
RHEA: 22860;22861;22862;22863
UniPathway Reaction: UCR03005;UER00332
- H2O + CMP => Phosphate + Cytidine in the cytosol. 5'-nucleotidase (CMP) (EC 3.1.3.91), encoded by lcl_NC_013198_1_prot_WP_014569624_1_1330. BioCyc: META:RXN-14026
BioPath Reaction: RXN00103
MetaNetX (MNX) Equation: MNXR3877
RHEA: 29367;29368;29369;29370
KEGG Reaction: R00511
- H2O + H+ + Cytidine => Ammonium + Uridine in the cytosol. Cytidine deaminase (EC 3.5.4.5), encoded by lcl_NC_013198_1_prot_WP_005713928_1_1516. MetaNetX (MNX) Equation: MNXR82096
- ATP + Cytidine => ADP + H+ + CMP in the cytosol. ATP:cytidine 5'-phosphotransferase (EC 2.7.1.48), encoded by lcl_NC_013198_1_prot_WP_005684428_1_1677. BioCyc: META:CYTIKIN-RXN
BioPath Reaction: RXN01333
MetaNetX (MNX) Equation: MNXR1376
KEGG Reaction: R00513
RHEA: 24674;24675;24676;24677
UniPathway Reaction: UCR00513;UER00640
- GTP + Cytidine => H+ + GDP + CMP in the cytosol. Cytidine kinase (GTP) (EC 2.7.1.48), encoded by lcl_NC_013198_1_prot_WP_005684428_1_1677. RHEA: 28162;28163;28164;28165
BioCyc: META:CYTIDINEKIN-RXN
MetaNetX (MNX) Equation: MNXR68618
KEGG Reaction: R00517
- H2O + DAMP => Phosphate + Deoxyadenosine in the cytosol. 5'-nucleotidase (dAMP) (EC 3.1.3.89), encoded by lcl_NC_013198_1_prot_WP_014569624_1_1330. BioCyc: META:RXN-14161
BioPath Reaction: RXN00095
MetaNetX (MNX) Equation: MNXR3879
RHEA: 29371;29372;29373;29374
KEGG Reaction: R02088
- H2O + H+ + Deoxyadenosine => Ammonium + Deoxyinosine in the cytosol. Deoxyadenosine deaminase (EC 3.5.4.4), encoded by lcl_NC_013198_1_prot_WP_014569982_1_2153. MetaNetX (MNX) Equation: MNXR82107
- H2O + AMP => Phosphate + Adenosine in the cytosol. 5'-nucleotidase (AMP) (EC 3.1.3.5), encoded by lcl_NC_013198_1_prot_WP_014569624_1_1330. BioCyc: META:AMP-DEPHOSPHORYLATION-RXN
BioPath Reaction: RXN01372
MetaNetX (MNX) Equation: MNXR3880
RHEA: 29375;29376;29377;29378
KEGG Reaction: R00183
- H2O + H+ + Adenosine => Ammonium + Inosine in the cytosol. Adenosine deaminase (EC 3.5.4.4), encoded by lcl_NC_013198_1_prot_WP_014569982_1_2153. MetaNetX (MNX) Equation: MNXR81551
- ATP + Adenosine => ADP + H+ + AMP in the cytosol. Adenosine kinase (EC 2.7.1.74), encoded by lcl_NC_013198_1_prot_WP_005684857_1_1186. BioCyc: META:ADENOSINE-KINASE-RXN
BioPath Reaction: RXN01069
MetaNetX (MNX) Equation: MNXR486
KEGG Reaction: R00185
RHEA: 20824;20825;20826;20827
UniPathway Reaction: UCR00185;UER00659
- H2O + ITP => Phosphate + H+ + IDP in the cytosol. Nucleoside-triphosphatase (ITP) (EC 3.6.1.5), encoded by lcl_NC_013198_1_prot_WP_005684372_1_1629. RHEA: 28330;28331;28332;28333
BioCyc: META:RXN0-5073
MetaNetX (MNX) Equation: MNXR69556
KEGG Reaction: R00719
- H2O + GTP => Phosphate + H+ + GDP in the cytosol. Nucleoside-triphosphatase (GTP) (EC 3.6.5.6), encoded by lcl_NC_013198_1_prot_WP_005684372_1_1629. BioCyc: META:RXN0-5462
BioPath Reaction: RXN00950
MetaNetX (MNX) Equation: MNXR69558
RHEA: 19669;19670;19671;19672
KEGG Reaction: R00335
- H2O + GTP => H+ + Diphosphate + GMP in the cytosol. Nucleoside triphosphate pyrophosphorylase (gtp) (EC 3.6.1.8), encoded by lcl_NC_013198_1_prot_WP_005685256_1_2485. RHEA: 29391;29392;29393;29394
BioCyc: META:RXN-14140
MetaNetX (MNX) Equation: MNXR3897
KEGG Reaction: R00426
- ADP + Reduced thioredoxin => H2O + DADP + Oxidized thioredoxin in the cytosol. Ribonucleoside-diphosphate reductase (ADP) (EC 1.17.4.1), encoded by lcl_NC_013198_1_prot_WP_005688226_1_306 or lcl_NC_013198_1_prot_WP_005710444_1_1435. BioCyc: META:ADPREDUCT-RXN
MetaNetX (MNX) Equation: MNXR84118
KEGG Reaction: R02017
- ADP + Glutaredoxin (reduced) => H2O + DADP + Glutaredoxin (oxidized) in the cytosol. Ribonucleoside-diphosphate reductase (ADP) (glutaredoxin), encoded by lcl_NC_013198_1_prot_WP_005710444_1_1435 or (lcl_NC_013198_1_prot_WP_005710444_1_1435 and lcl_NC_013198_1_prot_WP_014569654_1_1434). MetaNetX (MNX) Equation: MNXR84119
- GDP + Reduced thioredoxin => H2O + DGDP + Oxidized thioredoxin in the cytosol. Ribonucleoside-diphosphate reductase (GDP) (EC 1.17.4.1), encoded by lcl_NC_013198_1_prot_WP_005688226_1_306 or (lcl_NC_013198_1_prot_WP_005710444_1_1435 and lcl_NC_013198_1_prot_WP_014569654_1_1434). BioCyc: META:GDPREDUCT-RXN
MetaNetX (MNX) Equation: MNXR84120
KEGG Reaction: R02019
- ATP + DGMP <=> ADP + DGDP in the cytosol. Deoxyguanylate kinase (dGMP:ATP) (EC 2.7.4.8), encoded by lcl_NC_013198_1_prot_WP_005684381_1_1637 or lcl_NC_013198_1_prot_WP_005687185_1_1969 or lcl_NC_013198_1_prot_WP_014570091_1_2341. BioCyc: META:GMKALT-RXN
BioPath Reaction: RXN01294
MetaNetX (MNX) Equation: MNXR68689
RHEA: 12697;12698;12699;12700
KEGG Reaction: R02090
- ATP + DGDP <=> ADP + DGTP in the cytosol. Nucleoside-diphosphate kinase (ATP:dGDP) (EC 2.7.4.6), encoded by lcl_NC_013198_1_prot_WP_005691943_1_715. BioCyc: META:DGDPKIN-RXN
BioPath Reaction: RXN00240
MetaNetX (MNX) Equation: MNXR69533
RHEA: 27690;27691;27692;27693
KEGG Reaction: R01857
- H2O + DGTP => H+ + Diphosphate + DGMP in the cytosol. Nucleoside triphosphate pyrophosphorylase (dgtp) (EC 3.6.1.19), encoded by lcl_NC_013198_1_prot_WP_005685256_1_2485. RHEA: 28362;28363;28364;28365
BioCyc: META:RXN0-385
MetaNetX (MNX) Equation: MNXR3894
KEGG Reaction: R01855
- H2O + DGMP => Phosphate + Deoxyguanosine in the cytosol. 5'-nucleotidase (dGMP) (EC 3.1.3.89), encoded by lcl_NC_013198_1_prot_WP_014569624_1_1330. BioCyc: META:RXN-14142
BioPath Reaction: RXN01381
MetaNetX (MNX) Equation: MNXR3881
RHEA: 29379;29380;29381;29382
KEGG Reaction: R01968
- GDP + Glutaredoxin (reduced) => H2O + DGDP + Glutaredoxin (oxidized) in the cytosol. Ribonucleoside-diphosphate reductase (GDP) (glutaredoxin), encoded by lcl_NC_013198_1_prot_WP_005710444_1_1435 or (lcl_NC_013198_1_prot_WP_005710444_1_1435 and lcl_NC_013198_1_prot_WP_014569654_1_1434). MetaNetX (MNX) Equation: MNXR84121
- UDP + Reduced thioredoxin => H2O + Oxidized thioredoxin + DUDP in the cytosol. Ribonucleoside-diphosphate reductase (UDP) (EC 1.17.4.1), encoded by lcl_NC_013198_1_prot_WP_005688226_1_306 or lcl_NC_013198_1_prot_WP_005710444_1_1435. BioCyc: META:UDPREDUCT-RXN
MetaNetX (MNX) Equation: MNXR84124
KEGG Reaction: R02018
- UDP + Glutaredoxin (reduced) => H2O + DUDP + Glutaredoxin (oxidized) in the cytosol. Ribonucleoside-diphosphate reductase (UDP) (glutaredoxin), encoded by lcl_NC_013198_1_prot_WP_005710444_1_1435 or (lcl_NC_013198_1_prot_WP_005710444_1_1435 and lcl_NC_013198_1_prot_WP_014569654_1_1434). MetaNetX (MNX) Equation: MNXR84125
- ATP + Reduced thioredoxin => H2O + DATP + Oxidized thioredoxin in the cytosol. Ribonucleoside triphosphate reductase  ATP (EC 1.17.4.2), encoded by lcl_NC_013198_1_prot_WP_005686184_1_2236 or lcl_NC_013198_1_prot_WP_005687066_1_140. MetaNetX (MNX) Equation: MNXR84127
KEGG Reaction: R02014
- ATP + Flavodoxin (reduced) - obsolete => H2O + DATP + Flavodoxin (oxidized) - obsolete in the cytosol. Ribonucleoside-triphosphate reductase (ATP) (flavodoxin), encoded by lcl_NC_013198_1_prot_WP_005687066_1_140 or (lcl_NC_013198_1_prot_WP_005687066_1_140 and lcl_NC_013198_1_prot_WP_015764976_1_1763). MetaNetX (MNX) Equation: MNXR51051
- ATP + 2 H+ + 2 Flavodoxin reduced => H2O + DATP + 2 Flavodoxin semi oxidized in the cytosol. Ribonucleoside-triphosphate reductase (ATP) (flavodoxin), encoded by lcl_NC_013198_1_prot_WP_005687066_1_140 or (lcl_NC_013198_1_prot_WP_005687066_1_140 and lcl_NC_013198_1_prot_WP_015764976_1_1763). MetaNetX (MNX) Equation: MNXR84128
- GTP + Reduced thioredoxin => H2O + DGTP + Oxidized thioredoxin in the cytosol. Ribonucleoside triphosphate reductase  GTP (EC 1.17.4.2), encoded by lcl_NC_013198_1_prot_WP_005686184_1_2236 or lcl_NC_013198_1_prot_WP_005687066_1_140. MetaNetX (MNX) Equation: MNXR84129
KEGG Reaction: R02020
- GTP + Flavodoxin (reduced) - obsolete => H2O + DGTP + Flavodoxin (oxidized) - obsolete in the cytosol. Ribonucleoside-triphosphate reductase (GTP) (flavodoxin), encoded by lcl_NC_013198_1_prot_WP_005687066_1_140 or (lcl_NC_013198_1_prot_WP_005687066_1_140 and lcl_NC_013198_1_prot_WP_015764976_1_1763). MetaNetX (MNX) Equation: MNXR54059
- 2 H+ + GTP + 2 Flavodoxin reduced => H2O + DGTP + 2 Flavodoxin semi oxidized in the cytosol. Ribonucleoside-triphosphate reductase (GTP) (flavodoxin), encoded by lcl_NC_013198_1_prot_WP_005687066_1_140 or (lcl_NC_013198_1_prot_WP_005687066_1_140 and lcl_NC_013198_1_prot_WP_015764976_1_1763). MetaNetX (MNX) Equation: MNXR84130

Genes: lcl_NC_013198_1_prot_WP_014569982_1_2153, lcl_NC_013198_1_prot_WP_005686740_1_2403, lcl_NC_013198_1_prot_WP_005684857_1_1186, lcl_NC_013198_1_prot_WP_005684287_1_1561, lcl_NC_013198_1_prot_WP_015765037_1_2208, lcl_NC_013198_1_prot_WP_005713928_1_1516, lcl_NC_013198_1_prot_WP_005684428_1_1677, lcl_NC_013198_1_prot_WP_014569631_1_1348, lcl_NC_013198_1_prot_WP_014569633_1_1354, lcl_NC_013198_1_prot_WP_005684381_1_1637, lcl_NC_013198_1_prot_WP_005687185_1_1969, lcl_NC_013198_1_prot_WP_014570091_1_2341, lcl_NC_013198_1_prot_WP_005687104_1_2203, lcl_NC_013198_1_prot_WP_005684919_1_1131, lcl_NC_013198_1_prot_WP_014569981_1_2152, lcl_NC_013198_1_prot_WP_005686110_1_2281, lcl_NC_013198_1_prot_WP_014569506_1_1111, lcl_NC_013198_1_prot_WP_024129392_1_2443, lcl_NC_013198_1_prot_WP_005691943_1_715, lcl_NC_013198_1_prot_WP_005684461_1_1698, lcl_NC_013198_1_prot_WP_005685552_1_777, lcl_NC_013198_1_prot_WP_014569624_1_1330, lcl_NC_013198_1_prot_WP_005684372_1_1629, lcl_NC_013198_1_prot_WP_005685256_1_2485, lcl_NC_013198_1_prot_WP_014568955_1_119, lcl_NC_013198_1_prot_WP_014569004_1_319, lcl_NC_013198_1_prot_WP_005688226_1_306, lcl_NC_013198_1_prot_WP_005710444_1_1435, lcl_NC_013198_1_prot_WP_014569654_1_1434, lcl_NC_013198_1_prot_WP_005686184_1_2236, lcl_NC_013198_1_prot_WP_005687066_1_140, lcl_NC_013198_1_prot_WP_015764976_1_1763, lcl_NC_013198_1_prot_WP_005686416_1_1357, lcl_NC_013198_1_prot_WP_005684324_1_1590, lcl_NC_013198_1_prot_WP_005684911_1_1138, lcl_NC_013198_1_prot_WP_005689384_1_1421, lcl_NC_013198_1_prot_WP_005685246_1_2493, lcl_NC_013198_1_prot_WP_005685816_1_1033